AGORA2 Escherichia coli TA280: Vitamin B12 metabolism
Organism: Escherichia coli TA280
20 reactions and 13 genes.

1. adenosylcobinamide-phosphate synthase (ADCPS1), EC 6.3.1.10
   adenosyl-cobyric acid + 1-Aminopropan-2-ol + ATP → Adenosyl cobinamide + ADP + H+ + phosphate  (cytosol)
   Genes: 656444.3.1755.peg or 656444.3.2974_35.peg

2. Adenosyl cobinamide kinase (ADOCBIK), EC 2.7.1.156
   Adenosyl cobinamide + ATP → Adenosyl cobinamide phosphate + ADP + H+  (cytosol)
   Genes: ECNG_RS13820

3. Adenosyl cobinamide phosphate guanyltransferase (ACBIPGT), EC 2.7.1.156
   Adenosyl cobinamide phosphate + GTP + H+ → Adenosine-GDP-cobinamide + Diphosphate  (cytosol)
   Genes: 656444.3.2974_35.peg

4. Adenosylcobalamin 5-phosphate synthase (ADOCBLS), EC 3.1.3.73
   Adenosine-GDP-cobinamide + N1-(alpha-D-ribosyl)-5,6-dimethylbenzimidazole → Adenosylcobalamin + GMP + H+  (cytosol)
   Genes: 656444.3.2973_37.peg

5. cob(I)alamin adenosyltransferase (CBLAT), EC 2.5.1.17
   ATP + Cob(I)alamin + H+ ⇌ Adenosylcobalamin + triphosphate(5-)  (cytosol)

6. Cobinamide adenyltransferase (CBIAT), EC 2.5.1.17
   ATP + Cobinamide + H+ ⇌ Adenosyl cobinamide + triphosphate(5-)  (cytosol)
   Genes: ECNG_RS05790 or ECNG_RS09115

7. Adenosyl cobinamide kinase (GTP) (ADOCBIK2), EC 2.7.1.156
   Adenosyl cobinamide + GTP → Adenosyl cobinamide phosphate + GDP + H+  (cytosol)
   Genes: ECNG_RS13820

8. adenosylcobinamide-phosphate synthase (ADCPS2), EC 6.3.1.10
   adenosyl-cobyric acid + D-1-Aminopropan-2-ol O-phosphate + ATP → Adenosyl cobinamide phosphate + ADP + H+ + phosphate  (cytosol)
   Genes: 656444.3.1755.peg or 656444.3.2974_35.peg

9. precorrin-4 C11-methyltransferase (CPC4MT), EC 2.1.1.133
   S-Adenosyl-L-methionine + cobalt-precorrin 4 → S-Adenosyl-L-homocysteine + cobalt-precorrin 5 + H+  (cytosol)

10. S adenosyl L methionine precorrin 1 C methyltransferase (P1CM)
   S-Adenosyl-L-methionine + Precorrin 1 ⇌ S-Adenosyl-L-homocysteine + dihydrosirohydrochlorin  (cytosol)
   Genes: ECNG_RS21830

11. S adenosyl L methionine uroporphyrinogen III C methyltransferase (UPP3MT3)
   S-Adenosyl-L-methionine + Uroporphyrinogen III ⇌ S-Adenosyl-L-homocysteine + H+ + Precorrin 1  (cytosol)
   Genes: ECNG_RS21830

12. sirohydrochlorin dehydrogenase (NAD) (SHCHD2), EC 1.3.1.76, 2.1.1.107
   dihydrosirohydrochlorin + NAD+ → H+ + NADH + sirohydrochlorin  (cytosol)
   Genes: 656444.3.4633_1_2.peg or 656444.3.4633_1_2.peg

13. sirohydrochlorin ferrochelatase (SHCHF), EC 2.1.1.107, 1.3.1.76, 4.99.1.4
   Fe2+ + sirohydrochlorin → 3 H+ + Siroheme  (cytosol)
   Genes: ECNG_RS21830

14. precorrin-5 C1-methyltransferase (CPC5MT), EC 2.1.1.-
   S-Adenosyl-L-methionine + cobalt-precorrin 5 + H2O → Acetaldehyde + S-Adenosyl-L-homocysteine + cobalt-precorrin 6 + H+  (cytosol)

15. Oxygen Independent coproporphyrinogen-III oxidase (CPPPGO2), EC 1.3.99.22
   2 S-Adenosyl-L-methionine + Coproporphyrinogen III → 2 CO2 + 2 5-Deoxyadenosine + 2 L-methionine + Protoporphyrinogen IX  (cytosol)
   Genes: ECNG_RS24640

16. protoporphyrinogen oxidase (anaerobic) (PPPGO3), EC 1.3.3.4
   3 Fumarate + Protoporphyrinogen IX → Protoporphyrin + 3 Succinate  (cytosol)
   Genes: ECNG_RS24565

17. cob(II)yrinic acid a,c-diamide reductase (CYRDAR), EC 1.16.8.1
   2 Cob(II)yrinate a,c diamide + NADH → 2 Cob(I)yrinate a,c diamide + H+ + NAD+  (cytosol)

18. cob(I)yrinic acid a,c-diamide adenosyltransferase (CYRDAAT), EC 2.5.1.17
   ATP + Cob(I)yrinate a,c diamide + H+ → Adenosyl cobyrinate diamide + triphosphate(5-)  (cytosol)
   Genes: 656444.3.1271_31.peg or 656444.3.1991_29.peg

19. L threonine kinase (LTHRK), EC 2.7.1.177
   ATP + L-threonine → ADP + H+ + L-Threonine O-3-phosphate  (cytosol)

20. alpha-ribazole 5-phosphate phosphatase (RZ5PP), EC 3.1.3.-
   N1-(5-Phospho-alpha-D-ribosyl)-5,6-dimethylbenzimidazole + H2O → phosphate + N1-(alpha-D-ribosyl)-5,6-dimethylbenzimidazole  (cytosol)
   Genes: ECNG_RS05365